One subsystem of ecoli_k12_genome (kshitijtandon/fisabio-gapseq-workshop), a genome-scale metabolic model of an organism or community that the file does not name: 3 reactions and 8 genes.

1. 3-aminopropanal:NAD+ oxidoreductase, EC 1.2.1.5
   2 H+ + NADH + beta-Alanine <-> H2O + NAD + 3-Aminopropanal  (cytosol)
   Genes: NP_414846.1 or NP_415816.1 or NP_415903.4 or NP_415933.1 or NP_415961.1 or NP_416042.2 or NP_417147.1 or NP_418045.4

2. 4-aminobutanal:NAD+ 1-oxidoreductase, EC 1.2.1.19, 1.5.1.35
   H2O + NAD + 4-Aminobutanal -> 2 H+ + NADH + GABA  (cytosol)
   Genes: NP_414846.1 or NP_415816.1 or NP_415903.4 or NP_415933.1 or NP_415961.1 or NP_416042.2 or NP_417147.1 or NP_418045.4

3. 1-pyrroline dehydrogenase, EC 1.2.1.19, 1.5.1.35
   2 H2O + NAD + 1-Pyrroline -> 2 H+ + NADH + GABA  (cytosol)
   Genes: NP_414846.1 or NP_415816.1 or NP_415903.4 or NP_415933.1 or NP_415961.1 or NP_416042.2 or NP_417147.1 or NP_418045.4

Subsystem: putrescine degradation V